Limonene and pinene degradation in an organism or community that the file does not name
Subsystem of target_model_Cluster02_nrps_t1pks (kaist-sbml/gem), a genome-scale metabolic model of an organism or community that the file does not name. It holds 5 reactions and 3 genes.

reaction | equation | compartment | EC | gene rule | PMID
R05784: limonene-1,2-epoxide hydrolase | H2O + limonene 1,2-epoxide <=> limonene-1,2-diol | cytoplasm | - | XNR_RS14195 | -
R09387: limonene-1,2-epoxide hydrolase | H2O + a (4S)-1,2-epoxymenth-8-ene <=> (1R,2R,4S)-limonene-1,2-diol | cytoplasm | - | XNR_RS14195 | -
R06366: Aldehyde:NAD+ oxidoreductase | perillyl aldehyde + H2O + NAD+ <=> NADH + perillate + 2 H+ | cytoplasm | - | XNR_RS19840 | -
R06411: 3-hydroxy-2,6-dimethyl-5-methylene-heptanoyl-CoA hydro-lyase | H2O + cis-2-Methyl-5-isopropylhexa-2,5-dienoyl-CoA <=> 3-Hydroxy-2,6-dimethyl-5-methylene-heptanoyl-CoA | cytoplasm | - | XNR_RS00725 | -
R06412: trans-2-Methyl-5-isopropylhexa-2,5-dienoyl-CoA hydro-lyase | H2O + trans-2-Methyl-5-isopropylhexa-2,5-dienoyl-CoA <=> 3-Hydroxy-2,6-dimethyl-5-methylene-heptanoyl-CoA | cytoplasm | - | XNR_RS00725 | -